Organism: Homo sapiens
Category: Metabolic

## Reactions and transport
1. NADH + Dihydroxyacetone phosphate + Hydrogen Ion => NAD + Glycerol 3-phosphate; enzyme: Glycerol-3-phosphate dehydrogenase [NAD(+)], cytoplasmic (GPD1)
2. Gondoyl-CoA + Glycerol 3-phosphate => Coenzyme A + LPA(20:1(11Z)/0:0); enzyme: Glycerol-3-phosphate acyltransferase 1, mitochondrial (GPAM)
3. LPA(20:1(11Z)/0:0) + Tetradecanoyl-CoA => Coenzyme A + PA(20:1(11Z)/14:0); enzyme: 1-acyl-sn-glycerol-3-phosphate acyltransferase alpha (AGPAT1)
4. Water + PA(20:1(11Z)/14:0) => DG(20:1(11Z)/14:0/0:0) + Phosphate; enzyme: Phosphatidate phosphatase LPIN1 (LPIN1)
5. Clupanodonoyl-CoA + DG(20:1(11Z)/14:0/0:0) => Coenzyme A + TG(20:1(11Z)/14:0/22:5(7Z,10Z,13Z,16Z,19Z)); enzyme: Diacylglycerol O-acyltransferase 1 (DGAT1)

## Linked pathways
Glycolysis via Dihydroxyacetone phosphate

## Proteins
Glycerol-3-phosphate acyltransferase 1, mitochondrial (GPAM, Q9HCL2); Glycerol-3-phosphate dehydrogenase [NAD(+)], cytoplasmic (GPD1, P21695); 1-acyl-sn-glycerol-3-phosphate acyltransferase alpha (AGPAT1, Q99943); Diacylglycerol O-acyltransferase 1 (DGAT1, O75907); Phosphatidate phosphatase LPIN1 (LPIN1, Q14693)

## Metabolites
Clupanodonoyl-CoA; Coenzyme A; DG(20:1(11Z)/14:0/0:0); Dihydroxyacetone phosphate; Glycerol 3-phosphate; Gondoyl-CoA; Hydrogen Ion; LPA(20:1(11Z)/0:0); NAD; NADH; PA(20:1(11Z)/14:0); Phosphate; TG(20:1(11Z)/14:0/22:5(7Z,10Z,13Z,16Z,19Z)); Tetradecanoyl-CoA; Water

## Description
A triglyceride (TG, triacylglycerol, TAG, or triacylglyceride) is an ester derived from glycerol and three fatty acids. Triglycerides are the main constituents of body fat in humans and other animals, as well as vegetable fat. They are also present in the blood to enable the bidirectional transference of adipose fat and blood glucose from the liver, and are a major component of human skin oils. (Wikipedia) De novo biosynthesis of triglycerides is also known as the phosphatidic acid pathway, and it is mainly associated with the liver and adipose tissue. All membrane-localized enzymes are coloured dark green in the image. First, dihydroxyacetone phosphate (or glycerone phosphate) from glycolysis is used by the cytosolic enzyme glycerol-3-phosphate dehydrogenase [NAD(+)] to synthesize sn-glycerol 3-phosphate. Second, the mitochondrial outer membrane enzyme glycerol-3-phosphate acyltransferase esterifies an acyl-group to the sn-1 position of sn-glycerol 3-phosphate to form 1-acyl-sn-glycerol 3-phosphate (lysophosphatidic acid or LPA). The next three steps are localized to the endoplasmic reticulum membrane. The enzyme 1-acyl-sn-glycerol-3-phosphate acyltransferase converts LPA into phosphatidic acid (1,2-diacyl-sn-glycerol 3-phosphate) by esterifying an acyl-group to the sn-2 position of the glycerol backbone. Next, magnesium-dependent phosphatidate phosphatase catalyzes the conversion of phosphatidic acid into diacylglycerol. Last, the enzyme diacylglycerol O-acyltransferase synthesizes triacylglycerol from diacylglycerol and a fatty acyl-CoA.

## References
PMID 18238778, PMID 21873652, PMID 16214399, PMID 8944226, PMID 24549054, PMID 7772607, PMID 14702039, PMID 17974005

Pathway: De Novo Triacylglycerol Biosynthesis TG(20:1(11Z)/14:0/22:5(7Z,10Z,13Z,16Z,19Z)) (SMP0022580, PW023455)